One subsystem of Path2Models BMID000000141447, a genome-scale metabolic model of Clostridium acetobutylicum (strain ATCC 824 / DSM 792 / JCM 1419 / LMG 5710 / VKM B-1787): 3 reactions and 3 genes.
The model assigns no subsystems; reactions are grouped by the KEGG pathway of their KEGG reaction, so a group may be only a fragment of its pathway. Arrows are two-way because the pipeline did not curate directions.

1. acetaldehyde:NAD+ oxidoreductase (CoA-acetylating), EC 1.2.1.10
   H(+) + NADH(2-) + acetyl-CoA(4-) ⇌ CoA + acetaldehyde + NAD(+)  (intracellular)
   Genes: CA_P0035 or CA_P0162 or MetaCyc_GJIH_3880_MONOMER
   KEGG R00228

2. R05297, EC 4.2.1.132, 4.2.1.80
   2-Hydroxy-cis-hex-2,4-dienoate + H2O ⇌ 4-hydroxy-2-oxohexanoate  (intracellular)
   KEGG R05297, R05864

3. R05298, EC 4.1.3.-, 4.1.3.39
   pyruvate + propanal ⇌ 4-hydroxy-2-oxohexanoate  (intracellular)
   KEGG R05298

Genes: CA_P0035, CA_P0162, MetaCyc_GJIH_3880_MONOMER

Subsystem: Xylene degradation